Model Exported from COBRA Toolbox (emilpaulitz/PCM), a genome-scale metabolic model of an organism or community that the file does not name: subsystems with one or two reactions (part 3 of 3)

1. (R)-pantoate:NADP+ 2-oxidoreductase, EC 1.1.1.169
   Nicotinamide adenine dinucleotide phosphate - reduced + H+, proton + 2-Dehydropantoate → Nicotinamide adenine dinucleotide phosphate + (R)-Pantoate  (chloroplast)
   Genes: lcl_JAMSHJ010000002.1_prot_KAI5435412.1_2907
   Note: Evidence and GPR from Uniprot or BRENDA
2. (R)-pantoate:beta-alanine ligase (AMP-forming), EC 6.3.2.1
   Adenosine 5-triphosphate + beta-Alanine + (R)-Pantoate → Diphosphate, Pyrophosphate + Adenosine 5-monophosphate + H+, proton + Pantothenate  (chloroplast)
   Genes: Potri.002G240800
   Note: Evidence and GPR from Uniprot or BRENDA
Subsystem: MetaCyc:phosphopantothenate biosynthesis I

1. L-dopachrome delta7-delta2-isomerase, EC 5.3.3.12
   L-Dopachrome → 5,6-Dihydroxyindole-2-carboxylate  (chloroplast)
   Genes: lcl_JAMSHJ010000007.1_prot_KAI5392123.1_9719 or lcl_JAMSHJ010000007.1_prot_KAI5392124.1_9720
   Note: Evidence and GPR from Uniprot or BRENDA
Subsystem: MetaCyc:eumelanin biosynthesis

1. 4-hydroxyphenylethanol:NAD+ oxidoreductase, EC 1.1.1.90
   Nicotinamide adenine dinucleotide - reduced + H+, proton + 4-Hydroxyphenylacetaldehyde → Nicotinamide adenine dinucleotide + 4-Hydroxyphenylethanol  (chloroplast)
   Genes: lcl_JAMSHJ010000005.1_prot_KAI5406268.1_4061 or lcl_JAMSHJ010000005.1_prot_KAI5406269.1_4062
   Note: Evidence and GPR from Uniprot or BRENDA
Subsystem: MetaCyc:salidroside biosynthesis

1. 5-exo-hydroxycamphor:NAD+ oxidoreductase, EC 1.1.1.327
   Nicotinamide adenine dinucleotide + (+)-exo-5-Hydroxycamphor → Nicotinamide adenine dinucleotide - reduced + H+, proton + (+)-Bornane-2,5-dione  (chloroplast)
   Genes: lcl_JAMSHJ010000005.1_prot_KAI5406268.1_4061 or lcl_JAMSHJ010000005.1_prot_KAI5406269.1_4062
   Note: Evidence and GPR from Uniprot or BRENDA
Subsystem: Pinene, camphor and geraniol degradation

1. 2-phosphinomethylmalate hydro-lyase [3-phosphinomethylmalate-forming];, EC 4.2.1.166
   2-Phosphinomethylmalate → 3-Phosphinomethylmalate  (chloroplast)
   Genes: lcl_JAMSHJ010000002.1_prot_KAI5438690.1_6185 or lcl_JAMSHJ010000004.1_prot_KAI5421991.1_7667 or lcl_JAMSHJ010000004.1_prot_KAI5421992.1_7668 or lcl_JAMSHJ010000004.1_prot_KAI5421993.1_7669 or lcl_JAMSHJ010000005.1_prot_KAI5412670.1_10463 or lcl_JAMSHJ010000005.1_prot_KAI5412671.1_10464 or lcl_JAMSHJ010000007.1_prot_KAI5390072.1_7668
   Note: Evidence and GPR from Uniprot or BRENDA
2. 5-phospho-alpha-D-ribose 1,2-cyclic phosphate 2-phosphohydrolase (alpha-D-ribose 1,5-bisphosphate-forming), EC 3.1.4.55
   H2O, water + alpha-D-Ribose 1,2-cyclic phosphate 5-phosphate → D-Ribose 1,5-bisphosphate  (chloroplast)
   Genes: Potri.003G040200 or Potri.011G081600 or Potri.003G036800
   Note: Evidence and GPR from Uniprot or BRENDA
Subsystem: Phosphonate and phosphinate metabolism

1. 4-hydroxyphenylpyruvate:oxygen oxidoreductase (hydroxylating,decarboxylating); 1.13.11.27
   O2, oxygen + 3-(4-Hydroxyphenyl)pyruvate → CO2, carbon dioxide + Homogentisate  (chloroplast)
   Genes: AT1G06570
Subsystem: MetaCyc:plastoquinol-9 biosynthesis I

1. (2E,6E)-farnesol:NAD+ 1-oxidoreductase, EC 1.1.1.354
   Nicotinamide adenine dinucleotide + (2E,6E)-Farnesol → Nicotinamide adenine dinucleotide - reduced + H+, proton + 2-trans,6-trans-Farnesal  (chloroplast)
   Genes: GRMZM5G836994_T01.CDS
   Note: Evidence and GPR from Uniprot or BRENDA
Subsystem: Sesquiterpenoid and triterpenoid biosynthesis

1. UDP-alpha-D-glucose:phloretin 2'-O-D-glucosyltransferase, EC 2.4.1.357
   UDP-Glucose + Phloretin → Uridine diphosphate + H+, proton + Phlorizin  (chloroplast)
   Genes: GRMZM2G114354_T05.CDS or GRMZM2G114354_T01.CDS or GRMZM2G114354_T03.CDS or GRMZM2G114354_T02.CDS or GRMZM2G114354_T04.CDS
   Note: Evidence and GPR from Uniprot or BRENDA
Subsystem: Flavonoid biosynthesis

1. (2E,6E)-farnesyl-diphosphate:isopentenyl-diphosphate farnesyltranstransferase (adding 5 isopentenyl units), EC 2.5.1.90
   3 H+, proton + 5 [PR0101] Isopentenyl_diphosphate + [PR010301] trans_trans-Farnesyl_diphosphate → 5 Diphosphate, Pyrophosphate + all-trans-Octaprenyl diphosphate  (chloroplast)
   Genes: GRMZM2G112728_T05.CDS or GRMZM2G163809_T05.CDS or GRMZM2G112728_T03.CDS or GRMZM2G115077_T01.CDS or GRMZM2G112728_T01.CDS or GRMZM2G163809_T03.CDS or GRMZM2G163809_T06.CDS or GRMZM2G112728_T06.CDS or GRMZM2G112728_T04.CDS or GRMZM2G163809_T04.CDS or GRMZM2G112728_T02.CDS or GRMZM2G163809_T01.CDS or GRMZM2G163809_T02.CDS
   Note: Evidence and GPR from Uniprot or BRENDA
Subsystem: MetaCyc:octaprenyl diphosphate biosynthesis

1. 4-fumarylacetoacetate fumarylhydrolase, EC 3.7.1.2
   2 H+, proton + Fumarate + Acetoacetate → H2O, water + 4-Fumarylacetoacetate  (chloroplast)
   Genes: GRMZM2G177937_T02.CDS or GRMZM2G177937_T01.CDS or GRMZM2G177937_T03.CDS or GRMZM2G088305_T01.CDS or GRMZM2G029566_T02.CDS or GRMZM2G093359_T02.CDS or GRMZM2G029566_T01.CDS or GRMZM2G093359_T01.CDS or GRMZM2G029566_T03.CDS
   Note: Evidence and GPR from Uniprot or BRENDA
2. AMID5, EC 3.5.1.4
   H2O, water + H+, proton + Acrylamide → Ammonia + Acrylic acid  (chloroplast)
   Genes: GRMZM2G022192_T01.CDS or GRMZM5G819320_T01.CDS or GRMZM2G022192_T03.CDS or GRMZM5G819320_T02.CDS or GRMZM2G022192_T02.CDS or GRMZM2G443495_T02.CDS or GRMZM2G053466_T07.CDS or GRMZM2G169087_T01.CDS or GRMZM2G117614_T01.CDS or GRMZM2G053466_T08.CDS or GRMZM2G117614_T04.CDS or GRMZM2G111309_T01.CDS or GRMZM2G053466_T04.CDS or GRMZM2G443495_T04.CDS or GRMZM2G443495_T05.CDS or GRMZM2G159542_T02.CDS or GRMZM2G117614_T03.CDS or GRMZM2G443495_T01.CDS or GRMZM2G053466_T03.CDS or GRMZM2G159542_T01.CDS or GRMZM2G053466_T01.CDS or GRMZM2G053466_T02.CDS or GRMZM2G103825_T01.CDS or GRMZM2G023023_T01.CDS or GRMZM2G053466_T06.CDS or GRMZM2G443495_T03.CDS or GRMZM2G117614_T02.CDS or GRMZM2G053466_T05.CDS
   Note: Evidence and GPR from Uniprot or BRENDA
Subsystem: Styrene degradation

1. 4-guanidinobutanamide amidohydrolase, EC 3.5.1.4
   H2O, water + H+, proton + 4-Guanidinobutanamide → Ammonia + 4-Guanidinobutanoate  (chloroplast)
   Genes: GRMZM2G022192_T01.CDS or GRMZM5G819320_T01.CDS or GRMZM2G022192_T03.CDS or GRMZM5G819320_T02.CDS or GRMZM2G022192_T02.CDS or GRMZM2G443495_T02.CDS or GRMZM2G053466_T07.CDS or GRMZM2G169087_T01.CDS or GRMZM2G117614_T01.CDS or GRMZM2G053466_T08.CDS or GRMZM2G117614_T04.CDS or GRMZM2G111309_T01.CDS or GRMZM2G053466_T04.CDS or GRMZM2G443495_T04.CDS or GRMZM2G443495_T05.CDS or GRMZM2G159542_T02.CDS or GRMZM2G117614_T03.CDS or GRMZM2G443495_T01.CDS or GRMZM2G053466_T03.CDS or GRMZM2G159542_T01.CDS or GRMZM2G053466_T01.CDS or GRMZM2G053466_T02.CDS or GRMZM2G103825_T01.CDS or GRMZM2G023023_T01.CDS or GRMZM2G053466_T06.CDS or GRMZM2G443495_T03.CDS or GRMZM2G117614_T02.CDS or GRMZM2G053466_T05.CDS
   Note: Evidence and GPR from Uniprot or BRENDA
Subsystem: MetaCyc:L-arginine degradation X (arginine monooxygenase pathway)

1. indole-3-acetamide amidohydrolase, EC 3.5.1.4
   H2O, water + H+, proton + (Indol-3-yl)acetamide → Ammonia + Indole-3-acetate  (chloroplast)
   Genes: GRMZM2G022192_T01.CDS or GRMZM5G819320_T01.CDS or GRMZM2G022192_T03.CDS or GRMZM5G819320_T02.CDS or GRMZM2G022192_T02.CDS or GRMZM2G443495_T02.CDS or GRMZM2G053466_T07.CDS or GRMZM2G169087_T01.CDS or GRMZM2G117614_T01.CDS or GRMZM2G053466_T08.CDS or GRMZM2G117614_T04.CDS or GRMZM2G111309_T01.CDS or GRMZM2G053466_T04.CDS or GRMZM2G443495_T04.CDS or GRMZM2G443495_T05.CDS or GRMZM2G159542_T02.CDS or GRMZM2G117614_T03.CDS or GRMZM2G443495_T01.CDS or GRMZM2G053466_T03.CDS or GRMZM2G159542_T01.CDS or GRMZM2G053466_T01.CDS or GRMZM2G053466_T02.CDS or GRMZM2G103825_T01.CDS or GRMZM2G023023_T01.CDS or GRMZM2G053466_T06.CDS or GRMZM2G443495_T03.CDS or GRMZM2G117614_T02.CDS or GRMZM2G053466_T05.CDS
   Note: Evidence and GPR from Uniprot or BRENDA
Subsystem: MetaCyc:indole-3-acetate biosynthesis II

1. dUTP nucleotidohydrolase, EC 3.6.1.23
   H2O, water + H+, proton + dUTP → Diphosphate, Pyrophosphate + dUMP  (chloroplast)
   Genes: unknown gene
   Note: Evidence and GPR from Uniprot or BRENDA
Subsystem: MetaCyc:pyrimidine deoxyribonucleotides dephosphorylation

1. ATP:1D-myo-inositol 3-phosphotransferase;, EC 2.7.1.64
   Adenosine 5-triphosphate + H+, proton + myo-Inositol → Adenosine 5-diphosphate + 1D-myo-Inositol 3-phosphate  (chloroplast)
   Genes: unknown gene
   Note: Evidence and GPR from Uniprot or BRENDA
Subsystem: MetaCyc:1D-myo-inositol hexakisphosphate biosynthesis III (Spirodela polyrrhiza)

1. UDP-L-arabinose 4-epimerase, EC 5.1.3.5
   UDP-L-arabinose ⇌ UDP-D-xylose  (chloroplast)
   Genes: Potri.016G020000 or Potri.011G156100 or Potri.001G459700 or Potri.006G022000
   Note: Evidence and GPR from Uniprot or BRENDA
Subsystem: MetaCyc:UDP-beta-L-arabinose biosynthesis I (from UDP-alpha-D-xylose)

1. (7,8-dihydropterin-6-yl)methyl diphosphate:4-aminobenzoate 2-amino-4-hydroxy-7,8-dihydropteridine-6-methenyltransferase, EC 2.5.1.15
   4-Aminobenzoate; p-ABA + 6-Hydroxymethyl-7,8-dihydropterin diphosphate → Diphosphate, Pyrophosphate + 3 H+, proton + Dihydropteroate  (chloroplast)
   Note: Evidence and GPR from Uniprot or BRENDA
Subsystem: MetaCyc:tetrahydrofolate biosynthesis I

1. D-mannitol-1-phosphate:NADP+ 6-oxidoreductase, EC 1.1.1.224
   Nicotinamide adenine dinucleotide phosphate - reduced + 3 H+, proton + D-Mannose 6-phosphate → Nicotinamide adenine dinucleotide phosphate + D-Mannitol 1-phosphate  (chloroplast)
   Genes: Potri.014G144700 or Potri.009G125100
   Note: Evidence and GPR from Uniprot or BRENDA
2. D-mannose-6-phosphate aldose-ketose-isomerase, EC 5.3.1.8
   2 H+, proton + D-Mannose 6-phosphate → D-Fructose 6-phosphate  (chloroplast)
   Genes: Potri.004G099100 or Potri.017G115500
   Note: Evidence and GPR from Uniprot or BRENDA
Subsystem: MetaCyc:mannitol biosynthesis

1. UDP-glucuronate 4-epimerase, EC 5.1.3.6
   UDP-glucuronate ⇌ UDP-D-galacturonate  (chloroplast)
   Genes: Potri.006G178500 or Potri.002G116800 or Potri.002G146500 or Potri.001G320000 or Potri.014G068400 or Potri.003G114600 or Potri.018G100400 or Potri.012G128200 or Potri.017G059100
   Note: Evidence and GPR from Uniprot or BRENDA
Subsystem: MetaCyc:UDP-alpha-D-galacturonate biosynthesis I (from UDP-D-glucuronate)

1. ATP:ethanolamine O-phosphotransferase, EC 2.7.1.82
   Adenosine 5-triphosphate + H+, proton + Ethanolamine → Adenosine 5-diphosphate + Ethanolamine phosphate  (chloroplast)
   Genes: Potri.002G063700 or Potri.005G197500 or Potri.003G193000 or Potri.001G032000 or Potri.006G120700
   Note: Evidence and GPR from Uniprot or BRENDA
Subsystem: MetaCyc:phosphatidylethanolamine biosynthesis II

1. cytidine aminohydrolase, EC 3.5.4.5
   H2O, water + H+, proton + Cytidine → Ammonia + Uridine  (chloroplast)
   Genes: Potri.006G150600 or Potri.018G066400
   Note: Evidence and GPR from Uniprot or BRENDA
Subsystem: MetaCyc:pyrimidine ribonucleosides salvage II

1. N-[(R)-4'-phosphopantothenoyl]-L-cysteine carboxy-lyase, EC 4.1.1.36
   (R)-4'-Phosphopantothenoyl-L-cysteine → CO2, carbon dioxide + Pantetheine 4'-phosphate  (chloroplast)
   Genes: Potri.015G089600 or Potri.015G089400
   Note: Evidence and GPR from Uniprot or BRENDA
2. ATP:pantetheine-4'-phosphate adenylyltransferase, EC 2.7.7.3
   Adenosine 5-triphosphate + H+, proton + Pantetheine 4'-phosphate → Diphosphate, Pyrophosphate + Dephospho-CoA  (chloroplast)
   Note: Evidence and GPR from Uniprot or BRENDA
Subsystem: MetaCyc:coenzyme A biosynthesis II (eukaryotic)

1. UDP-D-glucuronate carboxy-lyase (UDP-D-xylose-forming), EC 4.1.1.35
   UDP-glucuronate → CO2, carbon dioxide + UDP-D-xylose  (chloroplast)
   Genes: Potri.004G189900 or Potri.009G150600 or Potri.014G129200 or Potri.002G204400 or Potri.016G080500 or Potri.008G053100 or Potri.006G214000 or Potri.001G237200 or Potri.010G207200
   Note: Evidence and GPR from Uniprot or BRENDA
Subsystem: MetaCyc:UDP-alpha-D-xylose biosynthesis

1. urea amidohydrolase, EC 3.5.1.5
   H2O, water + 2 H+, proton + Urea → CO2, carbon dioxide + 2 Ammonia  (chloroplast)
   Genes: Potri.008G177900
   Note: Evidence and GPR from Uniprot or BRENDA
Subsystem: MetaCyc:urea degradation II

1. ATP:pseudouridine 5'-phosphotransferase, EC 2.7.1.83
   Adenosine 5-triphosphate + H+, proton + Pseudouridine → Adenosine 5-diphosphate + Pseudouridine 5'-phosphate  (chloroplast)
   Genes: Potri.004G151600 or Potri.004G152100
   Note: Evidence and GPR from Uniprot or BRENDA
2. uracil hydro-lyase (adding D-ribose 5-phosphate;pseudouridine-5'-phosphate-forming), EC 4.2.1.70
   2 H+, proton + Uracil + D-Ribose 5-phosphate ⇌ H2O, water + Pseudouridine 5'-phosphate  (chloroplast)
   Genes: Potri.013G154200 or Potri.009G048600 or Potri.002G014366 or Potri.005G199300 or Potri.002G014432 or Potri.005G247000 or Potri.001G254001
   Note: Evidence and GPR from Uniprot or BRENDA
Subsystem: MetaCyc:pseudouridine degradation

1. ATP:L-fucose 1-phosphotransferase, EC 2.7.1.52
   Adenosine 5-triphosphate + H+, proton + L-Fucose → Adenosine 5-diphosphate + L-Fucose 1-phosphate  (chloroplast)
   Genes: Potri.002G174800 or Potri.014G101400
   Note: Evidence and GPR from Uniprot or BRENDA
Subsystem: MetaCyc:GDP-L-fucose biosynthesis II (from L-fucose)

1. ureidoglycine aminohydrolase;, EC 3.5.3.26
   H2O, water + H+, proton + (S)-Ureidoglycine → Ammonia + (S)-Ureidoglycolate  (chloroplast)
   Genes: Potri.001G150800 or Potri.003G083600
   Note: Evidence and GPR from Uniprot or BRENDA
2. (S)-ureidoglycolate amidohydrolase (decarboxylating), EC 3.5.1.116
   H2O, water + 2 H+, proton + (S)-Ureidoglycolate → CO2, carbon dioxide + 2 Ammonia + Glyoxylate  (chloroplast)
   Genes: Potri.010G076100
   Note: Evidence and GPR from Uniprot or BRENDA
Subsystem: MetaCyc:allantoin degradation to glyoxylate II

1. phenol,NADPH:oxogen oxidoreductase (2-hydroxylating), EC 1.14.13.7
   Nicotinamide adenine dinucleotide phosphate - reduced + O2, oxygen + H+, proton + Phenol → H2O, water + Nicotinamide adenine dinucleotide phosphate + Catechol  (chloroplast)
   Note: Evidence and GPR from Uniprot or BRENDA
Subsystem: Aminobenzoate degradation

1. GDP-beta-L-galactose:hexose 1-phosphate guanylyltransferase, EC 2.7.7.69
   D-Mannose 1-phosphate + GDP-L-galactose → beta-L-Galactose 1-phosphate + GDP-mannose  (chloroplast)
   Genes: Potri.001G355600 or Potri.011G087200 or Potri.017G126100
   Note: Evidence and GPR from Uniprot or BRENDA
Subsystem: MetaCyc:VTC2 cycle

1. S-adenosyl-L-methionine:8-amino-7-oxononanoate aminotransferase, EC 2.6.1.62
   S-Adenosylmethionine + 8-Amino-7-oxononanoate ⇌ S-Adenosyl-4-methylthio-2-oxobutanoate + 7,8-Diaminononanoate  (chloroplast)
   Genes: Potri.006G170400 or Potri.018G095601
   Note: Evidence and GPR from Uniprot or BRENDA
2. 7,8-diaminononanoate:carbon-dioxide cyclo-ligase, EC 6.3.3.3
   Adenosine 5-triphosphate + CO2, carbon dioxide + 7,8-Diaminononanoate → Adenosine 5-diphosphate + Orthophosphate + 2 H+, proton + Dethiobiotin  (chloroplast)
   Genes: Potri.006G170400 or Potri.018G095601
   Note: Evidence and GPR from Uniprot or BRENDA
Subsystem: MetaCyc:biotin biosynthesis from 8-amino-7-oxononanoate I

1. dTDP-4-dehydro-6-deoxy-alpha-D-glucose 3,5-epimerase;, EC 5.1.3.13
   dTDP-4-oxo-6-deoxy-D-glucose → dTDP-4-dehydro-beta-L-rhamnose  (chloroplast)
   Genes: Potri.001G112000 or Potri.003G120000 or Potri.018G008800
   Note: Evidence and GPR from Uniprot or BRENDA
2. dTDP-beta-L-rhamnose:NADP+ 4-oxidoreductase;, EC 1.1.1.133
   Nicotinamide adenine dinucleotide phosphate - reduced + H+, proton + dTDP-4-dehydro-beta-L-rhamnose → Nicotinamide adenine dinucleotide phosphate + dTDP-L-rhamnose  (chloroplast)
   Genes: Potri.001G112000 or Potri.003G120000 or Potri.018G008800
   Note: Evidence and GPR from Uniprot or BRENDA
Subsystem: Polyketide sugar unit biosynthesis

1. 7,8-dihydroneopterin 3'-triphosphate diphosphohydrolase, EC 3.6.1.67
   H2O, water + 7,8-Dihydroneopterin 3'-triphosphate → Diphosphate, Pyrophosphate + 3 H+, proton + Dihydroneopterin phosphate  (chloroplast)
   Genes: Potri.008G114300 or Potri.008G114400 or Potri.010G131700
   Note: Evidence and GPR from Uniprot or BRENDA
2. 7,8-dihydroneopterin glycolaldehyde-lyase [6-(hydroxymethyl)-7,8-dihydropterin-forming], EC 4.1.2.25
   7,8-Dihydroneopterin → 6-(Hydroxymethyl)-7,8-dihydropterin + Glycolaldehyde  (chloroplast)
   Genes: Potri.016G067200
   Note: Evidence and GPR from Uniprot or BRENDA
Subsystem: MetaCyc:6-hydroxymethyl-dihydropterin diphosphate biosynthesis I

1. estradiol-17beta:NADP+ 17-oxidoreductase, EC 1.1.1.51, 1.1.1.62
   Nicotinamide adenine dinucleotide phosphate + Estradiol-17beta ⇌ Nicotinamide adenine dinucleotide phosphate - reduced + H+, proton + Estrone  (chloroplast)
   Genes: Potri.005G136200 or Potri.019G114100 or Potri.014G185500 or Potri.T049500 or Potri.007G040900 or Potri.019G073200 or Potri.T163600 or Potri.016G048800 or Potri.012G101900 or Potri.013G100200 or Potri.016G048900 or Potri.015G099900 or Potri.015G100101 or Potri.015G100000 or Potri.T163700 or Potri.012G102000
   Note: Evidence and GPR from Uniprot or BRENDA
Subsystem: Steroid hormone biosynthesis

1. UDP-glucose:anthocyanidin 3-O-D-glucosyltransferase, EC 2.4.1.115
   UDP-Glucose + Cyanidin → Uridine diphosphate + H+, proton + Cyanidin 3-O-glucoside  (chloroplast)
   Genes: Potri.006G007300 or Potri.016G017400 or Potri.016G017166 or Potri.007G030300 or Potri.007G030200 or Potri.019G090400 or Potri.013G143900 or Potri.018G096000 or Potri.006G007501 or Potri.014G041800 or Potri.007G029800 or Potri.006G179700 or Potri.006G007100 or Potri.013G118700 or Potri.006G007200 or Potri.007G030500 or Potri.006G007700 or Potri.006G171000 or Potri.007G030400 or Potri.014G026300 or Potri.009G133300 or Potri.009G078400
   Note: Evidence and GPR from Uniprot or BRENDA
Subsystem: Anthocyanin biosynthesis

1. UDP-glucose:anthocyanidin 3-O-D-glucosyltransferase, EC 2.4.1.115
   UDP-Glucose + Cyanidin → Uridine diphosphate + H+, proton + Cyanidin 3-O-glucoside  (chloroplast)
   Genes: Potri.006G007300 or Potri.016G017400 or Potri.016G017166 or Potri.007G030300 or Potri.007G030200 or Potri.019G090400 or Potri.013G143900 or Potri.018G096000 or Potri.006G007501 or Potri.014G041800 or Potri.007G029800 or Potri.006G179700 or Potri.006G007100 or Potri.013G118700 or Potri.006G007200 or Potri.007G030500 or Potri.006G007700 or Potri.006G171000 or Potri.007G030400 or Potri.014G026300 or Potri.009G133300 or Potri.009G078400
   Note: Evidence and GPR from Uniprot or BRENDA
Subsystem: MetaCyc:anthocyanidin modification (Arabidopsis)

1. (S)-allantoin amidohydrolase, EC 3.5.2.5
   H2O, water + (S)-Allantoin → Allantoate  (chloroplast)
   Genes: Potri.004G041800 or Potri.011G051100
   Note: Evidence and GPR from Uniprot or BRENDA
2. allantoate amidinohydrolase, EC 3.5.3.4
   H2O, water + Allantoate → Urea + (S)-Ureidoglycolate  (chloroplast)
   Note: Evidence and GPR from Uniprot or BRENDA
Subsystem: MetaCyc:allantoin degradation to ureidoglycolate I (urea producing)

1. GDP-alpha-D-mannose 4,6-hydro-lyase (GDP-4-dehydro-alpha-D-rhamnose-forming);, EC 4.2.1.47
   GDP-mannose → H2O, water + GDP-4-dehydro-6-deoxy-D-mannose  (chloroplast)
   Genes: Potri.005G116200 or Potri.007G013900
   Note: Evidence and GPR from Uniprot or BRENDA
Subsystem: MetaCyc:GDP-L-fucose biosynthesis I (from GDP-D-mannose)

1. 2,4-dichlorophenol,NADPH:oxygen oxidoreductase(6-hydroxylating), EC 1.14.13.20
   Nicotinamide adenine dinucleotide phosphate - reduced + O2, oxygen + H+, proton + 2,4-Dichlorophenol → H2O, water + Nicotinamide adenine dinucleotide phosphate + 3,5-Dichlorocatechol  (chloroplast)
   Genes: Potri.008G178400
   Note: Evidence and GPR from Uniprot or BRENDA
2. 4-carboxymethylenebut-2-en-4-olide lactonohydrolase, EC 3.1.1.45
   H2O, water + trans-4-Carboxymethylenebut-2-en-4-olide → 2-Maleylacetate  (chloroplast)
   Genes: Potri.008G201400
   Note: Evidence and GPR from Uniprot or BRENDA
Subsystem: Chlorocyclohexane and chlorobenzene degradation

1. 2,4-dichlorophenol,NADPH:oxygen oxidoreductase(6-hydroxylating), EC 1.14.13.20
   Nicotinamide adenine dinucleotide phosphate - reduced + O2, oxygen + H+, proton + 2,4-Dichlorophenol → H2O, water + Nicotinamide adenine dinucleotide phosphate + 3,5-Dichlorocatechol  (chloroplast)
   Genes: Potri.008G178400
   Note: Evidence and GPR from Uniprot or BRENDA
Subsystem: Degradation of aromatic compounds

1. L-asparagine amidohydrolase, EC 3.5.1.1, 3.5.1.38, 3.5.5.4
   H2O, water + L-Asparagine → Ammonia + Aspartate  (chloroplast)
   Genes: Potri.004G199600 or Potri.006G207700 or Potri.009G161001 or Potri.016G074200 or Potri.002G122900 or Potri.014G080600 or Potri.012G063400 or Potri.014G022900
   Note: Evidence and GPR from Uniprot or BRENDA
Subsystem: MetaCyc:L-asparagine degradation I

1. ATP:guanosine 5'-phosphotransferase, EC 2.7.1.73
   Adenosine 5-triphosphate + H+, proton + Guanosine → Adenosine 5-diphosphate + GMP  (chloroplast)
   Note: Evidence and GPR from Uniprot or BRENDA
Subsystem: MetaCyc:guanine and guanosine salvage III

1. succinate-semialdehyde:NAD+ oxidoreductase, EC 1.2.1.16, 1.2.1.24
   H2O, water + Nicotinamide adenine dinucleotide + Succinate semialdehyde → Nicotinamide adenine dinucleotide - reduced + H+, proton + Succinate  (chloroplast)
   Genes: Potri.016G102000 or Potri.010G174000 or Potri.008G081900
   Note: Evidence and GPR from Uniprot or BRENDA
2. 4-aminobutanoate:2-oxoglutarate aminotransferase, EC 2.6.1.19
   alpha-Ketoglutarate, 2-Oxoglutarate + H+, proton + 4-Aminobutanoate ⇌ Glutamate + Succinate semialdehyde  (chloroplast)
   Genes: Potri.016G018500 or Potri.006G020900
   Note: Evidence and GPR from Uniprot or BRENDA
Subsystem: MetaCyc:4-aminobutanoate degradation I

1. succinate-semialdehyde:NAD+ oxidoreductase, EC 1.2.1.16, 1.2.1.24
   H2O, water + Nicotinamide adenine dinucleotide + Succinate semialdehyde → Nicotinamide adenine dinucleotide - reduced + H+, proton + Succinate  (chloroplast)
   Genes: Potri.016G102000 or Potri.010G174000 or Potri.008G081900
   Note: Evidence and GPR from Uniprot or BRENDA
Subsystem: MetaCyc:4-aminobutanoate degradation IV

1. (S)-lactate:NAD+ oxidoreductase, EC 1.1.1.27
   Nicotinamide adenine dinucleotide + (S)-Lactate ⇌ Nicotinamide adenine dinucleotide - reduced + Pyruvate + 2 H+, proton  (chloroplast)
   Genes: Potri.003G111200 or Potri.001G122400
   Note: Evidence and GPR from Uniprot or BRENDA
Subsystem: MetaCyc:pyruvate fermentation to (S)-lactate

1. methylthioadenosine methylthioribohydrolase, EC 3.2.2.16, 3.2.2.9
   H2O, water + 5'-Methylthioadenosine → Adenine + 5-Methylthio-D-ribose  (chloroplast)
   Genes: Potri.004G167200 or Potri.019G050200
   Note: Evidence and GPR from Uniprot or BRENDA
2. ATP:S5-methyl-5-thio-D-ribose 1-phosphotransferase, EC 2.7.1.100
   Adenosine 5-triphosphate + H+, proton + 5-Methylthio-D-ribose → Adenosine 5-diphosphate + S-Methyl-5-thio-D-ribose 1-phosphate  (chloroplast)
   Genes: Potri.009G094800 or Potri.001G299700
   Note: Evidence and GPR from Uniprot or BRENDA
Subsystem: MetaCyc:S-methyl-5'-thioadenosine degradation I

1. (2E,6E)-farnesyl-diphosphate:protoheme IX farnesyltranstransferase, EC 2.5.1.141
   H2O, water + 2 H+, proton + [PR010301] trans_trans-Farnesyl_diphosphate + Heme → Diphosphate, Pyrophosphate + Heme O  (chloroplast)
   Genes: Potri.002G216100
   Note: Evidence and GPR from Uniprot or BRENDA
Subsystem: MetaCyc:heme a biosynthesis

1. UDP-3-O-[(3R)-3-hydroxymyristoyl]-N-acetylglucosamine amidohydrolase, EC 3.5.1.108
   H2O, water + UDP-3-O-(3-hydroxytetradecanoyl)-N-acetylglucosamine → Acetate + H+, proton + UDP-3-O-(3-hydroxytetradecanoyl)-D-glucosamine  (chloroplast)
   Genes: Potri.010G106400 or Potri.T177300
   Note: Evidence and GPR from Uniprot or BRENDA
Subsystem: Lipopolysaccharide biosynthesis

1. ATP:D-fructose-6-phosphate 2-phosphotransferase, EC 2.7.1.105
   Adenosine 5-triphosphate + H+, proton + D-Fructose 6-phosphate → Adenosine 5-diphosphate + beta-D-Fructose 2,6-bisphosphate  (chloroplast)
   Genes: Potri.014G145900 or Potri.005G037900 or Potri.001G279100 or Potri.009G073800
   Note: Evidence and GPR from Uniprot or BRENDA
Subsystem: MetaCyc:fructose 2,6-bisphosphate biosynthesis

1. L-cysteine hydrogen-sulfide-lyase (adding HCN), EC 4.4.1.9
   Cysteine + Hydrogen cyanide ⇌ H+, proton + Hydrosulfide + 3-Cyano-L-alanine  (chloroplast)
   Genes: Potri.002G160800 or Potri.014G086300
   Note: Evidence and GPR from Uniprot or BRENDA
Subsystem: MetaCyc:cyanide degradation

1. L-cysteine hydrogen-sulfide-lyase (adding HCN), EC 4.4.1.9
   Cysteine + Hydrogen cyanide ⇌ H+, proton + Hydrosulfide + 3-Cyano-L-alanine  (chloroplast)
   Genes: Potri.002G160800 or Potri.014G086300
   Note: Evidence and GPR from Uniprot or BRENDA
2. L-asparagine hydro-lyase (3-cyanoalanine-forming), EC 3.5.5.4, 4.2.1.65
   H2O, water + 3-Cyano-L-alanine → L-Asparagine  (chloroplast)
   Genes: Potri.004G199600 or Potri.006G207700 or Potri.009G161001 or Potri.016G074200
   Note: Evidence and GPR from Uniprot or BRENDA
Subsystem: MetaCyc:cyanide detoxification I

1. UDPglucose:trans-cinnamate beta-D-glucosyltransferase, EC 2.4.1.177
   UDP-Glucose + trans-Cinnamate → Uridine diphosphate + H+, proton + trans-Cinnamoyl beta-D-glucoside  (chloroplast)
   Genes: Potri.001G303400 or Potri.009G099100 or Potri.001G303801 or Potri.001G303500 or Potri.007G049600 or Potri.009G095500 or Potri.005G008100 or Potri.001G303700 or Potri.001G303000 or Potri.009G098966 or Potri.005G036100 or Potri.009G098400 or Potri.001G303600 or Potri.014G024900 or Potri.001G303200 or Potri.001G302300 or Potri.001G302400 or Potri.009G099032 or Potri.001G303300
   Note: Evidence and GPR from Uniprot or BRENDA
Subsystem: MetaCyc:cinnamate esters biosynthesis

1. D-mannose-6-phosphate aldose-ketose-isomerase, EC 5.3.1.8
   2 H+, proton + D-Mannose 6-phosphate → D-Fructose 6-phosphate  (chloroplast)
   Genes: Potri.004G099100 or Potri.017G115500
   Note: Evidence and GPR from Uniprot or BRENDA
Subsystem: MetaCyc:D-mannose degradation I

1. D-mannose-6-phosphate aldose-ketose-isomerase, EC 5.3.1.8
   2 H+, proton + D-Mannose 6-phosphate → D-Fructose 6-phosphate  (chloroplast)
   Genes: Potri.004G099100 or Potri.017G115500
   Note: Evidence and GPR from Uniprot or BRENDA
Subsystem: MetaCyc:mannitol degradation II

1. coniferin beta-D-glucosidase, EC 3.2.1.126
   H2O, water + Coniferin → Glucose + Coniferyl alcohol  (chloroplast)
   Note: Evidence and GPR from Uniprot or BRENDA
Subsystem: MetaCyc:coniferin metabolism

1. ATP:glycerol 3-phosphotransferase, EC 2.7.1.30
   Adenosine 5-triphosphate + Glycerol ⇌ Adenosine 5-diphosphate + H+, proton + sn-Glycerol 3-phosphate  (chloroplast)
   Genes: Potri.009G122300 or Potri.003G030900
   Note: Evidence and GPR from Uniprot or BRENDA
Subsystem: MetaCyc:glycerol degradation I

1. UDP-glucose 4,6-hydro-lyase (UDP-4-dehydro-6-deoxy-D-glucose-forming), EC 4.2.1.76
   UDP-Glucose + 2 H+, proton → H2O, water + UDP-4-dehydro-6-deoxy-D-glucose  (chloroplast)
   Genes: Potri.001G383500 or Potri.011G103700 or Potri.006G272700
   Note: Evidence and GPR from Uniprot or BRENDA
Subsystem: MetaCyc:UDP-beta-L-rhamnose biosynthesis

1. L-serine:pyruvate aminotransferase, EC 2.6.1.51
   Pyruvate + Serine + H+, proton ⇌ L-Alanine + Hydroxypyruvate  (chloroplast)
   Genes: Potri.001G253300 or Potri.009G047700
   Note: Evidence and GPR from Uniprot or BRENDA
Subsystem: MetaCyc:L-serine biosynthesis II

1. ATP:D-glucuronate 1-phosphotransferase, EC 2.7.1.43
   Adenosine 5-triphosphate + H+, proton + D-Glucuronate → Adenosine 5-diphosphate + D-Glucuronate 1-phosphate  (chloroplast)
   Genes: Potri.001G343400
   Note: Evidence and GPR from Uniprot or BRENDA
Subsystem: MetaCyc:UDP-alpha-D-glucuronate biosynthesis (from myo-inositol)

1. UDP-glucose:D-glucose-6-phosphate 1-alpha-D-glucosyltransferase, EC 2.4.1.15
   UDP-Glucose + D-Glucose 6-phosphate → Uridine diphosphate + H+, proton + alpha,alpha'-Trehalose 6-phosphate  (chloroplast)
   Genes: Potri.001G139500 or Potri.006G175500 or Potri.015G074000 or Potri.010G104500 or Potri.018G097700 or Potri.008G136500 or Potri.012G078500 or Potri.011G070900 or Potri.003G094500 or Potri.004G061500 or Potri.001G383600 or Potri.011G103900 or Potri.004G064600
   Note: Evidence and GPR from Uniprot or BRENDA
Subsystem: MetaCyc:trehalose biosynthesis I

1. L-threonine acetaldehyde-lyase (glycine-forming), EC 4.1.2.48, 4.1.2.5
   L-Threonine ⇌ Glycine + Acetaldehyde  (chloroplast)
   Genes: Potri.013G046400 or Potri.019G018500
   Note: Evidence and GPR from Uniprot or BRENDA
Subsystem: MetaCyc:glycine biosynthesis

1. UDP-glucose:NAD+ 6-oxidoreductase, EC 1.1.1.22
   H2O, water + 2 Nicotinamide adenine dinucleotide + UDP-Glucose → 2 Nicotinamide adenine dinucleotide - reduced + UDP-glucuronate  (chloroplast)
   Genes: Potri.008G094300 or Potri.010G159800 or Potri.017G092000 or Potri.004G118600
   Note: Evidence and GPR from Uniprot or BRENDA
Subsystem: MetaCyc:UDP-alpha-D-glucuronate biosynthesis (from UDP-glucose)

1. S-adenosyl-L-homocysteine hydrolase, EC 3.13.2.1
   H2O, water + Adenosylhomocysteine → Homocysteine + Adenosine  (chloroplast)
   Genes: Potri.001G320500 or Potri.017G059400
   Note: Evidence and GPR from Uniprot or BRENDA
Subsystem: MetaCyc:L-methionine degradation I (to L-homocysteine)

1. ATP:sphinganine 1-phosphotransferase, EC 2.7.1.91
   Adenosine 5-triphosphate + H+, proton + Sphinganine → Adenosine 5-diphosphate + Sphinganine 1-phosphate  (chloroplast)
   Genes: Potri.010G255600 or Potri.011G043500 or Potri.008G002100
   Note: Evidence and GPR from Uniprot or BRENDA
Subsystem: MetaCyc:sphingolipid biosynthesis (plants)

1. ATP:sphinganine 1-phosphotransferase, EC 2.7.1.91
   Adenosine 5-triphosphate + H+, proton + Sphinganine → Adenosine 5-diphosphate + Sphinganine 1-phosphate  (chloroplast)
   Genes: Potri.010G255600 or Potri.011G043500 or Potri.008G002100
   Note: Evidence and GPR from Uniprot or BRENDA
2. sphinganine-1-phosphate pamlmitaldehyde-lyase, EC 4.1.2.27
   Sphinganine 1-phosphate → Hexadecanal + Ethanolamine phosphate  (chloroplast)
   Genes: Potri.003G168801 or Potri.001G059000
   Note: Evidence and GPR from Uniprot or BRENDA
Subsystem: Sphingolipid metabolism